One subsystem of Genome-scale model of Yarrowia lipolytica W29 (yhong075-sketch/iyali26_gem), a genome-scale metabolic model of Yarrowia lipolytica: 11 reactions and 10 genes.

1. 2-methylcitrate synthase, EC 2.3.3.5, 2.3.3.16
   H2O + oxaloacetate + propionyl-CoA + H+_p+1 → CoA + 2-methylcitrate  (mitochondria)
   Genes: COBRAProtein34 or COBRAProtein35

2. aconitase, EC 4.2.1.79
   2-methylcitrate + 3 H+_p+1 ⇌ (2S,3R)-3-hydroxybutane-1,2,3-tricarboxylic acid  (mitochondria)
   Genes: COBRAProtein97

3. methylisocitrate lyase, EC 4.1.3.30, 4.1.3.1
   (2S,3R)-3-hydroxybutane-1,2,3-tricarboxylic acid → pyruvate + succinate  (mitochondria)
   Genes: COBRAProtein452 or COBRAProtein453

4. Propanoate:CoA ligase (AMP-forming), EC 6.2.1.1
   CoA + ATP + Propanoate ⇌ AMP + diphosphate + propionyl-CoA  (cytoplasm)
   Genes: YALI1_F08845g

5. (S)-Methylmalonate semialdehyde:NAD+ oxidoreductase (CoA-propanoylating), EC 1.2.1.27
   CoA + NAD + (S)-Methylmalonate semialdehyde ⇌ CO2 + NADH + Propanoyl-CoA  (cytoplasm)
   Genes: YALI1_C02550g

6. propanoyl-CoA:electron-transfer flavoprotein 2,3-oxidoreductase, EC 1.3.8.1, 1.3.99.3
   FAD + Propanoyl-CoA ⇌ FADH2 + Propenoyl-coA  (cytoplasm)

7. 3-Hydroxypropionyl-CoA hydro-lyase, EC 4.2.1.17
   3-hydroxypropionyl-coA ⇌ H2O + Propenoyl-coA  (cytoplasm)
   Genes: YALI1_B14044g

8. beta-alanine:2-oxoglutarate aminotransferase, EC 2.6.1.19
   2-oxoglutarate + beta-alanine ⇌ L-glutamate + 3-Oxopropanoate + H+_p+1  (cytoplasm)
   Genes: YALI1_E21915g

9. 3-Oxopropanoate:NAD+ oxidoreductase (decarboxylating, CoA-acetylating), EC 1.2.1.27
   CoA + NAD + 3-Oxopropanoate + H+_p+1 → acetyl-CoA + CO2 + NADH  (cytoplasm)
   Genes: YALI1_C02550g

10. 3-Oxopropanoate:NADP+ oxidoreductase (CoA-malonylating), EC 1.2.1.27
   NADP(+)_C21H28N7O17P3 + CoA + 3-Oxopropanoate ⇌ NADPH + malonyl-CoA  (cytoplasm)
   Genes: YALI1_C02550g

11. No name, EC 3.1.2.4
   H2O + 3-hydroxypropionyl-coA ⇌ CoA + 3-hydroxypropanoate  (cytoplasm)
   Genes: YALI1_D07981g

Genes: COBRAProtein34, COBRAProtein35, COBRAProtein97, COBRAProtein452, COBRAProtein453, YALI1_F08845g, YALI1_C02550g, YALI1_E21915g, YALI1_D07981g, YALI1_B14044g

Subsystem: Propanoate metabolism